One subsystem of BL (cumbof/muODE), a genome-scale metabolic model of an organism or community that the file does not name: 8 reactions and 7 genes.

reaction | equation | compartment | EC | gene rule | PMID
L-Asparagine amidohydrolase | H2O + L-Asparagine => NH3 + L-Aspartate | cytosol | 3.5.1.38, 3.5.1.2 | CP001095_1_829 | -
L-Aspartate ammonia-lyase | L-Aspartate => NH3 + Fumarate | cytosol | 3.5.1.38, 3.5.1.2 | CP001095_1_829 or CP001095_1_323 | -
D-Glutamine amidohydrolase | H2O + D-Glutamine => NH3 + D-Glutamate | cytosol | 3.5.1.38, 3.5.1.2 | CP001095_1_829 | -
glutamine synthetase, putative | ATP + NH3 + Undecaprenyl-diphospho-N-acetylmuramoyl-(N-acetylglucosamine)-L-alanyl-D-glutamyl-L-lysyl-D-alanyl-D-alanine => Phosphate + H+ + ADP + Undecaprenyl-diphospho-N-acetylmuramoyl-(N-acetylglucosamine)-L-alanyl-D-glutaminyl-L-lysyl-D-alanyl-D-alanine | cytosol | 6.3.1.2 | CP001095_1_1956 or CP001095_1_832 | -
glutamine synthetase, putative | ATP + NH3 + Undecaprenyl-diphospho-N-acetylmuramoyl--N-acetylglucosamine-L-ala-D-glu-meso-2-6-diaminopimeloyl-D-ala-D-ala => Phosphate + H+ + ADP + Undecaprenyl-diphospho-N-acetylmuramoyl-(N-acetylglucosamine)-L-alanyl-D-glutaminyl-meso-2,6-diaminopimeloyl-D-alanyl-D-alanine | cytosol | 6.3.1.2 | CP001095_1_1956 or CP001095_1_832 | -
L-Glutamate:NADP+ oxidoreductase (deaminating) | H2O + NADP + L-Glutamate <=> H+ + NADPH + 2-Oxoglutarate + NH3 | cytosol | 1.4.1.3, 1.4.1.4 | (CP001095_1_1517 and CP001095_1_1518) or CP001095_1_10 | -
L-Glutamate:ammonia ligase (ADP-forming) | ATP + L-Glutamate + NH3 => Phosphate + H+ + ADP + L-Glutamine | cytosol | 6.3.1.2 | CP001095_1_1956 or CP001095_1_832 | -
L-Glutamine amidohydrolase | H2O + L-Glutamine => L-Glutamate + NH3 | cytosol | 3.5.1.38, 3.5.1.2 | CP001095_1_829 | -

Subsystem: ammonia assimilation cycle III